1283.78 (emmamglass/ProbioticsAndWomensHealth): Exchange and demand reactions
Organism: Staphylococcus haemolyticus
50 reactions.

Boundary reactions, extracellular, both ways: BIOT; Thyminose; L-Leucine; K+; Ca2+; L-Phenylalanine; L-Tryptophan; Folate; Nitrate; Trithionate; L-Proline; PAN; Pyridoxol; Deoxyguanosine; Phosphate; Co2+; Deoxycytidine; Citrate; Mg; Oxaloacetate; Fe2+; Riboflavin; Na+; Cl-; Deoxyadenosine; L-Tyrosine; L-Methionine; Mn2+; L-Valine; Nicotinamide; Thiamin; L-Histidine; H2O; H+; Nitrite; Menaquinol 8; L-Alanine; L-Arginine; L-Asparagine; L-Aspartate; L-Cysteine; L-Glutamine; L-Glutamate; Glycine; L-Isoleucine; L-Lysine; L-Serine; L-Threonine; D-Glucose.

Boundary reactions, cytosol, leaves the system: Biomass.